Butanoate metabolism in Bacteroidales bacterium UBA5342
Subsystem of 1950623.0 (lanl/friendlyNets), a genome-scale metabolic model of Bacteroidales bacterium UBA5342. It holds 4 reactions and 7 genes.
The model file names no subsystems; reactions are grouped by the subsystem or pathway that their identifiers have in BiGG, VMH, KEGG or MetaCyc, so a group may be only a fragment of its pathway.

1. Butanoyl-CoA:acetate CoA-transferase, EC 2.8.3.8
   Butyryl-CoA + Acetate <-> Butyrate + Acetyl-CoA  (cytosol)
   Genes: MDA3821767.1 or MDA3821766.1

2. rxn02527, EC 1.1.1.-
   Butanal + NADH + H+ <-> n-Butanol + NAD  (cytosol)
   Genes: MDA3823007.1

3. Acetoacetate:CoA ligase (AMP-forming), EC 6.2.1.16
   ATP + CoA + Acetoacetate -> PPi + AMP + H+ + Acetoacetyl-CoA  (cytosol)
   Genes: MDA3822228.1 or MDA3822925.1 or MDA3821412.1

4. butanoyl-CoA:phosphate butanoyltransferase, EC 2.3.1.19
   Phosphate + Butyryl-CoA <-> Butanoylphosphate + CoA  (cytosol)
   Genes: MDA3821057.1